One subsystem of workspaceFinalTests12thSep (franciscozorrilla/Chalmers-iGEM2018), a genome-scale metabolic model of an organism or community that the file does not name: 3 reactions.

reaction | equation | compartment | EC | gene rule | PMID
L-glutamate:NAD+ oxidoreductase (transaminating) | 2 L-Glutamate + NAD+ -> 2-Oxoglutarate + L-Glutamine + NADH | system | 1.4.1.14 | - | -
L-Glutamate:NADP+ oxidoreductase (deaminating) | L-Glutamate + H2O + NADP+ <-> 2-Oxoglutarate + NADPH + Ammonium | system | 1.4.1.3, 1.4.1.4 | - | -
L-Glutamate:NADP+ oxidoreductase (transaminating) | 2 L-Glutamate + NADP+ -> 2-Oxoglutarate + L-Glutamine + NADPH | system | 1.4.1.13 | - | -

Subsystem: Alanine, aspartate and glutamate metabolism